One subsystem of BiGGr 374923_7, a genome-scale metabolic model of Shigella flexneri 1a (genome 374923.7): 9 reactions and 10 genes.

- (6R)-10-formyltetrahydrofolate(2-) + H2O => formate + hydron + (6S)-5,6,7,8-tetrahydrofolate(2-) in the cytosol. formyltetrahydrofolate deformylase (EC 3.5.1.10), encoded by IEOAGEKA_03223.
- ATP(4-) + formate + (6S)-5,6,7,8-tetrahydrofolate(2-) => (6R)-10-formyltetrahydrofolate(2-) + ADP(3-) + phosphate in the cytosol. formate-tetrahydrofolate ligase (EC 6.3.4.3), no gene assigned.
- H2O + (6R)-5,10-methenyltetrahydrofolate <=> (6R)-10-formyltetrahydrofolate(2-) + hydron in the cytosol. methenyltetrahydrofolate cyclohydrolase (EC 1.5.1.15, 3.5.4.9), encoded by IEOAGEKA_04131.
- 2 hydron + (6R)-5,10-methylenetetrahydrofolate(2-) + NADH(2-) => 5-Methyltetrahydrofolate + NAD(1-) in the cytosol. 5,10-methylenetetrahydrofolate reductase (NADH), encoded by IEOAGEKA_00247.
- glycine + NAD(1-) + (6S)-5,6,7,8-tetrahydrofolate(2-) => CO2 + (6R)-5,10-methylenetetrahydrofolate(2-) + NADH(2-) + ammonium in the cytosol. Glycine Cleavage System (EC 1.4.4.2, 1.8.1.4, 2.1.2.10), encoded by IEOAGEKA_01441 and IEOAGEKA_01442 and IEOAGEKA_04539 and IEOAGEKA_01440.
- (6R)-5,10-methylenetetrahydrofolate(2-) + NADP(3-) <=> (6R)-5,10-methenyltetrahydrofolate + NADPH(4-) in the cytosol. methylenetetrahydrofolate dehydrogenase (NADP) (EC 1.5.1.5), encoded by IEOAGEKA_04131.
- H2O + (6R)-5,10-methenyltetrahydrofolate => (6S)-5-formyltetrahydrofolate(2-) + hydron in the cytosol. Aminomethyltransferase (EC 2.1.2.10), encoded by IEOAGEKA_01765.
- (6S)-5-formyltetrahydrofolate(2-) + hydron => H2O + (6R)-5,10-methenyltetrahydrofolate in the cytosol. Aminomethyltransferase, encoded by IEOAGEKA_01434.
- (Z)-1,2-ethenediol + H2O + NAD(1-) => glycolate + 2 hydron + NADH(2-) in the cytosol. Glycolaldehyde dehydrogenase (EC 1.2.1.21), encoded by GAP.

Subsystem: Folate Metabolism